AGORA2 Salmonella enterica subsp enterica serovar Virchow str SL491: Glycerophospholipid metabolism (part 1 of 2)
Organism: Salmonella enterica subsp enterica serovar Virchow str SL491
203 reactions and 66 genes.

- 1-Alkenyl-2-acylglycerol + CDPcholine ⇌ Choline plasmalogen + CMP + H+ in the cytosol. CDPcholine:1-alkenyl-2-acylglycerol cholinephosphotransferase, encoded by WP_000040003.1.
- 1-alkyl-sn-glycerol 3-phosphate(1-) + Acetyl-CoA + H+ ⇌ 2-Acetyl-1-alkyl-sn-glycero-3-phosphate + CoA in the cytosol. Acetyl-CoA:1-alkyl-sn-glycero-3-phosphate 2-O-acetyltransferase, encoded by SEV_RS18400 or WP_001263897.1.
- 14-methyl-hexa-decanoyl-ACP + CoA ⇌ acyl carrier protein + fa12coa,Anteiso-C17:0 CoA Anteisoheptadecanoyl-CoA in the cytosol. 14-methyl-hexa-decanoyl-ACP[acyl-carrier-protein] transferase (EC 2.3.1.180), encoded by SEV_RS18990.
- 2-methylbutanoyl-CoA(4-) + acyl carrier protein ⇌ 2-methylbutanoyl-ACP,2-methylbutyryl-ACP + CoA in the cytosol. 2-methylbutanoyl-CoA[acyl-carrier-protein] transferase (EC 2.3.1.180), encoded by SEV_RS18990.
- 12-methyl-tetra-decanoyl-ACP + CoA ⇌ acyl carrier protein + fa4coa,Anteiso-C15:0 CoA Anteisopentadecanoyl-CoA in the cytosol. 12-methyl-tetra-decanoyl-ACP[acyl-carrier-protein] transferase (EC 2.3.1.180), encoded by SEV_RS18990.
- acyl carrier protein + isobutyryl-CoA(4-) ⇌ 2-methylpropionyl-ACP,isobutyryl-ACP + CoA in the cytosol. 2-methylpropionyl-CoA[acyl-carrier-protein] transferase (EC 2.3.1.180), encoded by SEV_RS18990.
- 14-methyl-pentadecanoyl-ACP + CoA ⇌ acyl carrier protein + fa6coa,Iso-C16:0 CoA Isohexadecanoyl-CoA in the cytosol. 14-methyl-pentadecanoyl-ACP[acyl-carrier-protein] transferase (EC 2.3.1.180), encoded by SEV_RS18990.
- 15-methyl-hexa-decanoyl-ACP + CoA ⇌ acyl carrier protein + fa11coa, Iso-C17:0 CoA Isoheptadecanoyl-CoA in the cytosol. 15-methyl-hexa-decanoyl-ACP[acyl-carrier-protein] transferase (EC 2.3.1.180), encoded by SEV_RS18990.
- 13-methyl-tetra-decanoyl-ACP + CoA ⇌ acyl carrier protein + fa3coa,Iso-C15:0 CoA Isopentadecanoyl-CoA in the cytosol. 13-methyl-tetra-decanoyl-ACP[acyl-carrier-protein] transferase (EC 2.3.1.180), encoded by SEV_RS18990.
- 12-methyl-tridecanoyl-ACP + CoA ⇌ acyl carrier protein + fa1coa,Iso-C14:0 CoA Isotetradecanoyl-CoA in the cytosol. 12-methyl-tridecanoyl-ACP[acyl-carrier-protein] transferase (EC 2.3.1.180), encoded by SEV_RS18990.
- acyl carrier protein + Isovaleryl-CoA ⇌ 3-methylbutanoyl-ACP,isovaleryl-ACP + CoA in the cytosol. 3-methylbutanoyl-CoA[acyl-carrier-protein] transferase (EC 2.3.1.180), encoded by SEV_RS18990.
- CoA + Palmitoyl-ACP (n-C16:0ACP) ⇌ acyl carrier protein + Palmitoyl-CoA (n-C16:0CoA) in the cytosol. hexadecanoyl-ACP[acyl-carrier-protein] transferase (EC 2.3.1.180), encoded by SEV_RS18990.
- CoA + Octadecanoyl-ACP (n-C18:0ACP) ⇌ acyl carrier protein + Stearoyl-CoA (n-C18:0CoA) in the cytosol. stearyl-ACP[acyl-carrier-protein] transferase (EC 2.3.1.180), encoded by SEV_RS18990.
- CoA + Myristoyl-ACP (n-C14:0ACP) ⇌ acyl carrier protein + Tetradecanoyl-CoA (n-C14:0CoA) in the cytosol. tetradecanoyl-ACP[acyl-carrier-protein] transferase (EC 2.3.1.180), encoded by SEV_RS18990.
- 1-tetradecanoyl-sn-glycerol 3-phosphate + Tetradecanoyl-CoA (n-C14:0CoA) → CoA + 1,2-ditetradecanoyl-sn-glycerol 3-phosphate in the cytosol. myristoyl-1-acylglycerol-3-phosphate O-acyltransferase (EC 2.3.1.51), encoded by SEV_RS08665 or WP_000965730.1.
- CTP + H+ + 1,2-ditetradecanoyl-sn-glycerol 3-phosphate → CDP-1,2-ditetradecanoylglycerol + Diphosphate in the cytosol. CDP-diacylglycerol synthetase (n-C14:0) (EC 2.7.7.41), encoded by WP_000922421.1 or SEV_RS00150.
- CDP-1,2-ditetradecanoylglycerol + H2O → CMP + 2 H+ + 1,2-ditetradecanoyl-sn-glycerol 3-phosphate in the cytosol. CDP-Diacylglycerol pyrophostatase (n-C14:0) (EC 3.6.1.26), encoded by SEV_RS04040 or WP_000750756.1.
- CDP-1,2-ditetradecanoylglycerol + Glycerol 3-phosphate → CMP + H+ + Phosphatidylglycerophosphate (ditetradecanoyl, n-C14:0) in the cytosol. Phosphatidylglycerol synthase (n-C14:0) (EC 2.7.8.5), encoded by SEV_RS14740 or WP_001160192.1.
- H2O + Phosphatidylglycerophosphate (ditetradecanoyl, n-C14:0) → Phosphatidylglycerol (ditetradecanoyl, n-C14:0) + phosphate in the cytosol. phosphatidylglycerol phosphate phosphatase (n-C14:0) (EC 3.1.3.27), encoded by (WP_000154063.1 or SEV_RS22920) or (SEV_RS15945 or WP_000948647.1).
- 2 Phosphatidylglycerol (ditetradecanoyl, n-C14:0) ⇌ cardiolipin (tetratetradecanoyl, n-C14:0) + Glycerol in the cytosol. myristoyl-cardiolipin synthase (EC 2.7.8.-), encoded by SEV_RS15800 or SEV_RS20775.
- 2 Phosphatidylglycerol (dihexadecanoyl, n-C16:0) ⇌ cardiolipin (tetrahexadecanoyl, n-C16:0) + Glycerol in the cytosol. palmitoyl-cardiolipin synthase (EC 2.7.8.-), encoded by SEV_RS20775 or SEV_RS15800.
- 2 Phosphatidylglycerol (dioctadecanoyl, n-C18:0) ⇌ cardiolipin (tetraoctadecanoyl, n-C18:0) + Glycerol in the cytosol. stearoyl-cardiolipin synthase (EC 2.7.8.-), encoded by SEV_RS20775 or SEV_RS15800.
- 2 Phosphatidylglycerol (12-methyl-tetradecanoyl, anteiso-C15) ⇌ cardiolipin (12-methyl-tetradecanoyl, anteiso-C15) + Glycerol in the cytosol. anteisopentadecanoyl-cardiolipin synthase (EC 2.7.8.-), encoded by SEV_RS20775 or SEV_RS15800.
- 2 Phosphatidylglycerol (14-methyl-hexadecanoyl, anteiso-C17) ⇌ cardiolipin (14-methyl-hexadecanoyl, anteiso-C17) + Glycerol in the cytosol. anteisoheptadecanoyl-cardiolipin synthase (EC 2.7.8.-), encoded by SEV_RS15800 or SEV_RS20775.
- 2 Phosphatidylglycerol (12-methyltridecanoyl, iso-C14) ⇌ cardiolipin (12-methyl-tridecanoyl, iso-C14) + Glycerol in the cytosol. isotetradecanoyl-cardiolipin synthase (EC 2.7.8.-), encoded by SEV_RS20775 or SEV_RS15800.
- 2 Phosphatidylglycerol (13-methyltetradecanoyl, iso-C15) ⇌ cardiolipin (13-methyl-tetradecanoyl, iso-C15) + Glycerol in the cytosol. isopentadecanoyl-cardiolipin synthase (EC 2.7.8.-), encoded by SEV_RS15800 or SEV_RS20775.
- 2 Phosphatidylglycerol (14-methylpentadecanoyl, iso-C16) ⇌ cardiolipin (14-methyl-pentadecanoyl, iso-C16) + Glycerol in the cytosol. isohexadecanoyl-cardiolipin synthase (EC 2.7.8.-), encoded by SEV_RS15800 or SEV_RS20775.
- 2 Phosphatidylglycerol (15-methyl-hexadecanoyl, iso-C17) ⇌ cardiolipin (15-methyl-hexadecanoyl, iso-C17) + Glycerol in the cytosol. isoheptadecanoyl-cardiolipin synthase (EC 2.7.8.-), encoded by SEV_RS15800 or SEV_RS20775.
- Glycerol + NAD+ → glycerone + H+ + NADH in the cytosol. Glycerol dehydrogenase (EC 1.1.1.6), encoded by (WP_000374031.1 or SEV_RS03810 or SEV_RS22025 or WP_000258841.1 or SEV_RS06950) or (WP_000374031.1 or SEV_RS22025 or SEV_RS03810 or WP_000258841.1 or SEV_RS06950).
- ATP + Glycerol → ADP + Glycerol 3-phosphate + H+ in the cytosol. Glycerol Kinase (EC 2.7.1.30), encoded by WP_000136808.1 or SEV_RS03935.
- Dodecanoyl-ACP (n-C12:0ACP) + Glycerol 3-phosphate → 1-acyl-sn-glycerol 3-phosphate(2-) + acyl carrier protein in the cytosol. glycerol-3-phosphate acyltransferase (C12:0) (EC 2.3.1.15), encoded by (WP_001272784.1 or SEV_RS03220) or (SEV_RS19000 and SEV_RS08490).
- 1-acyl-sn-glycerol 3-phosphate(2-) + Dodecanoyl-ACP (n-C12:0ACP) → acyl carrier protein + 1,2-didodecanoyl-sn-glycerol 3-phosphate in the cytosol. 1-tetradecanoyl-sn-glycerol 3-phosphate O-acyltransferase (n-C12:0) (EC 2.3.1.51), encoded by SEV_RS08665 or WP_000965730.1.
- CTP + H+ + 1,2-didodecanoyl-sn-glycerol 3-phosphate → CDP-1,2-didodecanoylglycerol + Diphosphate in the cytosol. CDP-diacylglycerol synthetase (n-C12:0) (EC 2.7.7.41), encoded by SEV_RS00150 or WP_000922421.1.
- CDP-1,2-didodecanoylglycerol + H2O → CMP + 2 H+ + 1,2-didodecanoyl-sn-glycerol 3-phosphate in the cytosol. CDP-Diacylglycerol pyrophostatase (n-C12:0) (EC 3.6.1.26), encoded by WP_000750756.1 or SEV_RS04040.
- CDP-1,2-didodecanoylglycerol + Glycerol 3-phosphate → CMP + H+ + Phosphatidylglycerophosphate (didodecanoyl, n-C12:0) in the cytosol. Phosphatidylglycerol synthase (n-C12:0) (EC 2.7.8.5), encoded by SEV_RS14740 or WP_001160192.1.
- H2O + Phosphatidylglycerophosphate (didodecanoyl, n-C12:0) → Phosphatidylglycerol (didodecanoyl, n-C12:0) + phosphate in the cytosol. phosphatidylglycerol phosphate phosphatase (n-C14:0) (EC 3.1.3.27), encoded by (SEV_RS22920 or WP_000154063.1) or (SEV_RS15945 or WP_000948647.1).
- CDP-1,2-didodecanoylglycerol + L-serine → CMP + H+ + phosphatidylserine (didodecanoyl, n-C12:0) in the cytosol. Phosphatidylserine syntase (n-C12:0) (EC 2.7.8.8), encoded by SEV_RS11445.
- H+ + phosphatidylserine (didodecanoyl, n-C12:0) → CO2 + phosphatidylethanolamine (didodecanoyl, n-C12:0) in the cytosol. Phosphatidylserine decarboxylase (n-C12:0) (EC 4.1.1.65), encoded by SEV_RS02625.
- 1-acyl-sn-glycerol 3-phosphate(2-) + H2O → laurate + Glycerol 3-phosphate + H+ in the cytosol. Lysophospholipase L1 (2-acylglycerophosphotidate, n-C12:0) (EC 3.1.1.5), encoded by SEV_RS04545 or WP_000487685.1.
- Glycerol 3-phosphate + Myristoyl-ACP (n-C14:0ACP) → 1-tetradecanoyl-sn-glycerol 3-phosphate + acyl carrier protein in the cytosol. glycerol-3-phosphate acyltransferase (C14:0) (EC 2.3.1.15), encoded by (SEV_RS03220 or WP_001272784.1) or (SEV_RS19000 and SEV_RS08490).
- 1-tetradecanoyl-sn-glycerol 3-phosphate + Myristoyl-ACP (n-C14:0ACP) → acyl carrier protein + 1,2-ditetradecanoyl-sn-glycerol 3-phosphate in the cytosol. 1-tetradecanoyl-sn-glycerol 3-phosphate O-acyltransferase (n-C14:0) (EC 2.3.1.51), encoded by WP_000965730.1 or SEV_RS08665.
- 1-tetradecanoyl-sn-glycerol 3-phosphate + H2O → Glycerol 3-phosphate + H+ + tetradecanoate (n-C14:0) in the cytosol. Lysophospholipase L1 (2-acylglycerophosphotidate, n-C14:0) (EC 3.1.1.5), encoded by SEV_RS04545 or WP_000487685.1.
- Glycerol 3-phosphate + cis-tetradec-7-enoyl-[acyl-carrier protein] (n-C14:1) → 1-tetradec-7-enoyl-sn-glycerol 3-phosphate + acyl carrier protein in the cytosol. glycerol-3-phosphate acyltransferase (C14:1) (EC 2.3.1.15), encoded by (SEV_RS03220 or WP_001272784.1) or (SEV_RS08490 and SEV_RS19000).
- 1-tetradec-7-enoyl-sn-glycerol 3-phosphate + cis-tetradec-7-enoyl-[acyl-carrier protein] (n-C14:1) → acyl carrier protein + 1,2-ditetradec-7-enoyl-sn-glycerol 3-phosphate in the cytosol. 1-tetradec-7-enoyl-sn-glycerol 3-phosphate O-acyltransferase (n-C14:1) (EC 2.3.1.51), encoded by WP_000965730.1 or SEV_RS08665.
- CTP + H+ + 1,2-ditetradec-7-enoyl-sn-glycerol 3-phosphate → CDP-1,2-ditetradec-7-enoylglycerol + Diphosphate in the cytosol. CDP-diacylglycerol synthetase (n-C14:1) (EC 2.7.7.41), encoded by WP_000922421.1 or SEV_RS00150.
- CDP-1,2-ditetradec-7-enoylglycerol + H2O → CMP + 2 H+ + 1,2-ditetradec-7-enoyl-sn-glycerol 3-phosphate in the cytosol. CDP-Diacylglycerol pyrophostatase (n-C14:1) (EC 3.6.1.26), encoded by SEV_RS04040 or WP_000750756.1.
- CDP-1,2-ditetradec-7-enoylglycerol + Glycerol 3-phosphate → CMP + H+ + Phosphatidylglycerophosphate (ditetradec-7-enoyl, n-C14:1) in the cytosol. Phosphatidylglycerol synthase (n-C14:1) (EC 2.7.8.5), encoded by WP_001160192.1 or SEV_RS14740.
- H2O + Phosphatidylglycerophosphate (ditetradec-7-enoyl, n-C14:1) → Phosphatidylglycerol (ditetradec-7-enoyl, n-C14:1) + phosphate in the cytosol. phosphatidylglycerol phosphate phosphatase (n-C14:1) (EC 3.1.3.27), encoded by (WP_000154063.1 or SEV_RS22920) or (WP_000948647.1 or SEV_RS15945).
- CDP-1,2-ditetradec-7-enoylglycerol + L-serine → CMP + H+ + phosphatidylserine (ditetradec-7-enoyl, n-C14:1) in the cytosol. Phosphatidylserine syntase (n-C14:1) (EC 2.7.8.8), encoded by SEV_RS11445.
- H+ + phosphatidylserine (ditetradec-7-enoyl, n-C14:1) → CO2 + phosphatidylethanolamine (ditetradec-7-enoyl, n-C14:1) in the cytosol. Phosphatidylserine decarboxylase (n-C14:1) (EC 4.1.1.65), encoded by SEV_RS02625.
- 1-tetradec-7-enoyl-sn-glycerol 3-phosphate + H2O → Glycerol 3-phosphate + H+ + tetradecenoate (n-C14:1) in the cytosol. Lysophospholipase L1 (2-acylglycerophosphotidate, n-C14:1) (EC 3.1.1.5), encoded by WP_000487685.1 or SEV_RS04545.
- Glycerol 3-phosphate + Palmitoyl-ACP (n-C16:0ACP) → 1-hexadecanoyl-sn-glycerol 3-phosphate + acyl carrier protein in the cytosol. glycerol-3-phosphate acyltransferase (C16:0) (EC 2.3.1.15), encoded by (WP_001272784.1 or SEV_RS03220) or (SEV_RS19000 and SEV_RS08490).
- 1-hexadecanoyl-sn-glycerol 3-phosphate + Palmitoyl-CoA (n-C16:0CoA) → CoA + 1,2-dihexadecanoyl-sn-glycerol 3-phosphate in the cytosol. palmitoyl-1-acylglycerol-3-phosphate O-acyltransferase (EC 2.3.1.51), encoded by SEV_RS08665 or WP_000965730.1.
- CTP + H+ + 1,2-dihexadecanoyl-sn-glycerol 3-phosphate → CDP-1,2-dihexadecanoylglycerol + Diphosphate in the cytosol. CDP-diacylglycerol synthetase (n-C16:0) (EC 2.7.7.41), encoded by SEV_RS00150 or WP_000922421.1.
- CDP-1,2-dihexadecanoylglycerol + H2O → CMP + 2 H+ + 1,2-dihexadecanoyl-sn-glycerol 3-phosphate in the cytosol. CDP-Diacylglycerol pyrophostatase (n-C16:0) (EC 3.6.1.26), encoded by SEV_RS04040 or WP_000750756.1.
- CDP-1,2-dihexadecanoylglycerol + Glycerol 3-phosphate → CMP + H+ + Phosphatidylglycerophosphate (dihexadecanoyl, n-C16:0) in the cytosol. Phosphatidylglycerol synthase (n-C16:0) (EC 2.7.8.5), encoded by SEV_RS14740 or WP_001160192.1.
- H2O + Phosphatidylglycerophosphate (dihexadecanoyl, n-C16:0) → Phosphatidylglycerol (dihexadecanoyl, n-C16:0) + phosphate in the cytosol. phosphatidylglycerol phosphate phosphatase (n-C16:0) (EC 3.1.3.27), encoded by (WP_000154063.1 or SEV_RS22920) or (WP_000948647.1 or SEV_RS15945).
- CDP-1,2-dihexadecanoylglycerol + L-serine → CMP + H+ + phosphatidylserine (dihexadecanoyl, n-C16:0) in the cytosol. Phosphatidylserine syntase (n-C16:0) (EC 2.7.8.8), encoded by SEV_RS11445.
- H+ + phosphatidylserine (dihexadecanoyl, n-C16:0) → CO2 + phosphatidylethanolamine (dihexadecanoyl, n-C16:0) in the cytosol. Phosphatidylserine decarboxylase (n-C16:0) (EC 4.1.1.65), encoded by SEV_RS02625.
- 1-hexadecanoyl-sn-glycerol 3-phosphate + Palmitoyl-ACP (n-C16:0ACP) → acyl carrier protein + 1,2-dihexadecanoyl-sn-glycerol 3-phosphate in the cytosol. 1-hexadecanoyl-sn-glycerol 3-phosphate O-acyltransferase (n-C16:0) (EC 2.3.1.51), encoded by WP_000965730.1 or SEV_RS08665.
- 1-hexadecanoyl-sn-glycerol 3-phosphate + H2O → Glycerol 3-phosphate + H+ + Hexadecanoate (n-C16:0) in the cytosol. Lysophospholipase L1 (2-acylglycerophosphotidate, n-C16:0) (EC 3.1.1.5), encoded by SEV_RS04545 or WP_000487685.1.
- Glycerol 3-phosphate + cis-hexadec-9-enoyl-[acyl-carrier protein] (n-C16:1) → 1-hexadec-9-enoyl-sn-glycerol 3-phosphate + acyl carrier protein in the cytosol. glycerol-3-phosphate acyltransferase (C16:1) (EC 2.3.1.15), encoded by (WP_001272784.1 or SEV_RS03220) or (SEV_RS08490 and SEV_RS19000).
- 1-hexadec-9-enoyl-sn-glycerol 3-phosphate + cis-hexadec-9-enoyl-[acyl-carrier protein] (n-C16:1) → acyl carrier protein + 1,2-dihexadec-9-enoyl-sn-glycerol 3-phosphate in the cytosol. 1-hexadec-7-enoyl-sn-glycerol 3-phosphate O-acyltransferase (n-C16:1) (EC 2.3.1.51), encoded by WP_000965730.1 or SEV_RS08665.
- CTP + H+ + 1,2-dihexadec-9-enoyl-sn-glycerol 3-phosphate → CDP-1,2-dihexadec-9-enoylglycerol + Diphosphate in the cytosol. CDP-diacylglycerol synthetase (n-C16:1) (EC 2.7.7.41), encoded by WP_000922421.1 or SEV_RS00150.
- CDP-1,2-dihexadec-9-enoylglycerol + H2O → CMP + 2 H+ + 1,2-dihexadec-9-enoyl-sn-glycerol 3-phosphate in the cytosol. CDP-Diacylglycerol pyrophostatase (n-C16:1) (EC 3.6.1.26), encoded by SEV_RS04040 or WP_000750756.1.
- CDP-1,2-dihexadec-9-enoylglycerol + Glycerol 3-phosphate → CMP + H+ + Phosphatidylglycerophosphate (dihexadec-9-enoyl, n-C16:1) in the cytosol. Phosphatidylglycerol synthase (n-C16:1) (EC 2.7.8.5), encoded by WP_001160192.1 or SEV_RS14740.
- H2O + Phosphatidylglycerophosphate (dihexadec-9-enoyl, n-C16:1) → Phosphatidylglycerol (dihexadec-9-enoyl, n-C16:1) + phosphate in the cytosol. phosphatidylglycerol phosphate phosphatase (n-C16:1) (EC 3.1.3.27), encoded by (WP_000154063.1 or SEV_RS22920) or (SEV_RS15945 or WP_000948647.1).
- CDP-1,2-dihexadec-9-enoylglycerol + L-serine → CMP + H+ + phosphatidylserine (dihexadec-9-enoyl, n-C16:1) in the cytosol. Phosphatidylserine syntase (n-C16:1) (EC 2.7.8.8), encoded by SEV_RS11445.
- H+ + phosphatidylserine (dihexadec-9-enoyl, n-C16:1) → CO2 + phosphatidylethanolamine (dihexadec-9enoyl, n-C16:1) in the cytosol. Phosphatidylserine decarboxylase (n-C16:1) (EC 4.1.1.65), encoded by SEV_RS02625.
- 1-hexadec-9-enoyl-sn-glycerol 3-phosphate + H2O → Glycerol 3-phosphate + H+ + Hexadecenoate (n-C16:1) in the cytosol. Lysophospholipase L1 (2-acylglycerophosphotidate, n-C16:1) (EC 3.1.1.5), encoded by SEV_RS04545 or WP_000487685.1.
- Glycerol 3-phosphate + Octadecanoyl-ACP (n-C18:0ACP) → 1-octadecanoyl-sn-glycerol 3-phosphate + acyl carrier protein in the cytosol. glycerol-3-phosphate acyltransferase (C18:0) (EC 2.3.1.15), encoded by (WP_001272784.1 or SEV_RS03220) or (SEV_RS08490 and SEV_RS19000).
- 1-octadecanoyl-sn-glycerol 3-phosphate + Stearoyl-CoA (n-C18:0CoA) → CoA + 1,2-dioctadecanoyl-sn-glycerol 3-phosphate in the cytosol. stearoyl-1-acylglycerol-3-phosphate O-acyltransferase (EC 2.3.1.51), encoded by SEV_RS08665 or WP_000965730.1.
- CTP + H+ + 1,2-dioctadecanoyl-sn-glycerol 3-phosphate → CDP-1,2-dioctadecanoylglycerol + Diphosphate in the cytosol. CDP-diacylglycerol synthetase (n-C18:0) (EC 2.7.7.41), encoded by SEV_RS00150 or WP_000922421.1.
- CDP-1,2-dioctadecanoylglycerol + H2O → CMP + 2 H+ + 1,2-dioctadecanoyl-sn-glycerol 3-phosphate in the cytosol. CDP-Diacylglycerol pyrophostatase (n-C18:0) (EC 3.6.1.26), encoded by WP_000750756.1 or SEV_RS04040.
- CDP-1,2-dioctadecanoylglycerol + Glycerol 3-phosphate → CMP + H+ + Phosphatidylglycerophosphate (dioctadecanoyl, n-C18:0) in the cytosol. Phosphatidylglycerol synthase (n-C18:0) (EC 2.7.8.5), encoded by SEV_RS14740 or WP_001160192.1.
- H2O + Phosphatidylglycerophosphate (dioctadecanoyl, n-C18:0) → Phosphatidylglycerol (dioctadecanoyl, n-C18:0) + phosphate in the cytosol. phosphatidylglycerol phosphate phosphatase (n-C18:0) (EC 3.1.3.27), encoded by (SEV_RS22920 or WP_000154063.1) or (SEV_RS15945 or WP_000948647.1).
- CDP-1,2-dioctadecanoylglycerol + L-serine → CMP + H+ + phosphatidylserine (dioctadecanoyl, n-C18:0) in the cytosol. Phosphatidylserine syntase (n-C18:0) (EC 2.7.8.8), encoded by SEV_RS11445.
- H+ + phosphatidylserine (dioctadecanoyl, n-C18:0) → CO2 + phosphatidylethanolamine (dioctadecanoyl, n-C18:0) in the cytosol. Phosphatidylserine decarboxylase (n-C18:0) (EC 4.1.1.65), encoded by SEV_RS02625.
- 1-octadecanoyl-sn-glycerol 3-phosphate + Octadecanoyl-ACP (n-C18:0ACP) → acyl carrier protein + 1,2-dioctadecanoyl-sn-glycerol 3-phosphate in the cytosol. 1-octadecanoyl-sn-glycerol 3-phosphate O-acyltransferase (n-C18:0) (EC 2.3.1.51), encoded by WP_000965730.1 or SEV_RS08665.
- 1-octadecanoyl-sn-glycerol 3-phosphate + H2O → Glycerol 3-phosphate + H+ + octadecanoate (n-C18:0) in the cytosol. Lysophospholipase L1 (2-acylglycerophosphotidate, n-C18:0) (EC 3.1.1.5), encoded by SEV_RS04545 or WP_000487685.1.
- Glycerol 3-phosphate + cis-octadec-11-enoyl-[acyl-carrier protein] (n-C18:1) → 1-octadec-11-enoyl-sn-glycerol 3-phosphate + acyl carrier protein in the cytosol. glycerol-3-phosphate acyltransferase (C18:1) (EC 2.3.1.15), encoded by (SEV_RS03220 or WP_001272784.1) or (SEV_RS19000 and SEV_RS08490).
- 1-octadec-11-enoyl-sn-glycerol 3-phosphate + cis-octadec-11-enoyl-[acyl-carrier protein] (n-C18:1) → acyl carrier protein + 1,2-dioctadec-11-enoyl-sn-glycerol 3-phosphate in the cytosol. 1-octadec-7-enoyl-sn-glycerol 3-phosphate O-acyltransferase (n-C18:1) (EC 2.3.1.51), encoded by WP_000965730.1 or SEV_RS08665.
- CTP + H+ + 1,2-dioctadec-11-enoyl-sn-glycerol 3-phosphate → CDP-1,2-dioctadec-11-enoylglycerol + Diphosphate in the cytosol. CDP-diacylglycerol synthetase (n-C18:1) (EC 2.7.7.41), encoded by SEV_RS00150 or WP_000922421.1.
- CDP-1,2-dioctadec-11-enoylglycerol + H2O → CMP + 2 H+ + 1,2-dioctadec-11-enoyl-sn-glycerol 3-phosphate in the cytosol. CDP-Diacylglycerol pyrophostatase (n-C18:1) (EC 3.6.1.26), encoded by SEV_RS04040 or WP_000750756.1.
- CDP-1,2-dioctadec-11-enoylglycerol + Glycerol 3-phosphate → CMP + H+ + Phosphatidylglycerophosphate (dioctadec-11-enoyl, n-C18:1) in the cytosol. Phosphatidylglycerol synthase (n-C18:1) (EC 2.7.8.5), encoded by WP_001160192.1 or SEV_RS14740.
- H2O + Phosphatidylglycerophosphate (dioctadec-11-enoyl, n-C18:1) → Phosphatidylglycerol (dioctadec-11-enoyl, n-C18:1) + phosphate in the cytosol. phosphatidylglycerol phosphate phosphatase (n-C18:1) (EC 3.1.3.27), encoded by (SEV_RS22920 or WP_000154063.1) or (SEV_RS15945 or WP_000948647.1).
- CDP-1,2-dioctadec-11-enoylglycerol + L-serine → CMP + H+ + phosphatidylserine (dioctadec-11-enoyl, n-C18:1) in the cytosol. Phosphatidylserine syntase (n-C18:1) (EC 2.7.8.8), encoded by SEV_RS11445.
- H+ + phosphatidylserine (dioctadec-11-enoyl, n-C18:1) → CO2 + phosphatidylethanolamine (dioctadec-11-enoyl, n-C18:1) in the cytosol. Phosphatidylserine decarboxylase (n-C18:1) (EC 4.1.1.65), encoded by SEV_RS02625.
- 1-octadec-11-enoyl-sn-glycerol 3-phosphate + H2O → Glycerol 3-phosphate + H+ + octadecenoate (n-C18:1) in the cytosol. Lysophospholipase L1 (2-acylglycerophosphotidate, n-C18:1) (EC 3.1.1.5), encoded by WP_000487685.1 or SEV_RS04545.
- fa4coa,Anteiso-C15:0 CoA Anteisopentadecanoyl-CoA + Glycerol 3-phosphate + H+ → 1-anteisopentadecanoyl-sn-glycerol 3-phosphate (12-methyl-tetradecanoyl, anteiso-C15) + CoA in the cytosol. anteisopentadecanoyl-glycerol-3-phosphate O-acyltransferase (EC 2.3.1.15), encoded by (SEV_RS03220 or WP_001272784.1) or (SEV_RS19000 and SEV_RS08490).
- 1-anteisopentadecanoyl-sn-glycerol 3-phosphate (12-methyl-tetradecanoyl, anteiso-C15) + fa4coa,Anteiso-C15:0 CoA Anteisopentadecanoyl-CoA → CoA + H+ + 1,2-dianteisopentadecanoyl-sn-glycerol 3-phosphate (12-methyl-tetradecanoyl, anteiso-C15) in the cytosol. anteisopentadecanoyl-1-acylglycerol-3-phosphate O-acyltransferase (EC 2.3.1.51), encoded by WP_000965730.1 or SEV_RS08665.
- CTP + H+ + 1,2-dianteisopentadecanoyl-sn-glycerol 3-phosphate (12-methyl-tetradecanoyl, anteiso-C15) → CDP-1,2-dianteisopentadecanoylglycerol (12-methyl-tetradecanoyl, anteiso-C15) + Diphosphate in the cytosol. anteisopentadecanoyl-phosphatidate cytidylyltransferase (EC 2.7.7.41), encoded by SEV_RS00150 or WP_000922421.1.
- CDP-1,2-dianteisopentadecanoylglycerol (12-methyl-tetradecanoyl, anteiso-C15) + Glycerol 3-phosphate → CMP + H+ + Phosphatidylglycerophosphate (12-methyl-tetradecanoyl, anteiso-C15) in the cytosol. anteisopentadecanoyl-CDPdiacylglycerolsn-glycerol-3-phosphate 3-phosphatidyltransferase (EC 2.7.8.5), encoded by SEV_RS14740 or WP_001160192.1.
- H2O + Phosphatidylglycerophosphate (12-methyl-tetradecanoyl, anteiso-C15) → Phosphatidylglycerol (12-methyl-tetradecanoyl, anteiso-C15) + phosphate in the cytosol. anteisopentadecanoyl-Phosphatidylglycerophosphate phosphohydrolase (EC 3.1.3.27), encoded by (SEV_RS22920 or WP_000154063.1) or (WP_000948647.1 or SEV_RS15945).
- CDP-1,2-dianteisopentadecanoylglycerol (12-methyl-tetradecanoyl, anteiso-C15) + L-serine → CMP + H+ + Phosphatidylserine (12-methyl-tetradecanoyl, anteiso-C15) in the cytosol. anteisopentadecanoyl-CDPdiacylglycerol-serine O-phosphatidyltransferase (EC 2.7.8.8), encoded by SEV_RS11445.
- H+ + Phosphatidylserine (12-methyl-tetradecanoyl, anteiso-C15) → CO2 + Phosphatidylethanolamine (12-methyl-tetradecanoyl, anteiso-C15) in the cytosol. anteisopentadecanoyl-phosphatidylserine decarboxylase (EC 4.1.1.65), encoded by SEV_RS02625.
- fa12coa,Anteiso-C17:0 CoA Anteisoheptadecanoyl-CoA + Glycerol 3-phosphate → 1-anteisoheptadecanoyl-sn-glycerol 3-phosphate (14-methyl-hexadecanoyl, anteiso-C17) + CoA in the cytosol. anteisoheptadecanoyl-glycerol-3-phosphate O-acyltransferase (EC 2.3.1.15), encoded by (WP_001272784.1 or SEV_RS03220) or (SEV_RS08490 and SEV_RS19000).
- 1-anteisoheptadecanoyl-sn-glycerol 3-phosphate (14-methyl-hexadecanoyl, anteiso-C17) + fa12coa,Anteiso-C17:0 CoA Anteisoheptadecanoyl-CoA → CoA + 1,2-dianteisoheptadecanoyl-sn-glycerol 3-phosphate (14-methyl-hexadecanoyl, anteiso-C17) in the cytosol. anteisoheptadecanoyl-1-acylglycerol-3-phosphate O-acyltransferase (EC 2.3.1.51), encoded by WP_000965730.1 or SEV_RS08665.
- CTP + H+ + 1,2-dianteisoheptadecanoyl-sn-glycerol 3-phosphate (14-methyl-hexadecanoyl, anteiso-C17) → CDP-1,2-dianteisoheptadecanoylglycerol (14-methyl-hexadecanoyl, anteiso-C17) + Diphosphate in the cytosol. anteisoheptadecanoyl-phosphatidate cytidylyltransferase (EC 2.7.7.41), encoded by SEV_RS00150 or WP_000922421.1.
- CDP-1,2-dianteisoheptadecanoylglycerol (14-methyl-hexadecanoyl, anteiso-C17) + Glycerol 3-phosphate → CMP + H+ + Phosphatidylglycerophosphate (14-methyl-hexadecanoyl, anteiso-C17) in the cytosol. anteisoheptadecanoyl-CDPdiacylglycerolsn-glycerol-3-phosphate 3-phosphatidyltransferase (EC 2.7.8.5), encoded by SEV_RS14740 or WP_001160192.1.
- H2O + Phosphatidylglycerophosphate (14-methyl-hexadecanoyl, anteiso-C17) → Phosphatidylglycerol (14-methyl-hexadecanoyl, anteiso-C17) + phosphate in the cytosol. anteisoheptadecanoyl-Phosphatidylglycerophosphate phosphohydrolase (EC 3.1.3.27), encoded by (WP_000154063.1 or SEV_RS22920) or (SEV_RS15945 or WP_000948647.1).
- CDP-1,2-dianteisoheptadecanoylglycerol (14-methyl-hexadecanoyl, anteiso-C17) + L-serine → CMP + H+ + Phosphatidylserine (14-methyl-hexadecanoyl, anteiso-C17) in the cytosol. anteisoheptadecanoyl-CDPdiacylglycerol-serine O-phosphatidyltransferase (EC 2.7.8.8), encoded by SEV_RS11445.
- H+ + Phosphatidylserine (14-methyl-hexadecanoyl, anteiso-C17) → CO2 + Phosphatidylethanolamine (14-methyl-hexadecanoyl, anteiso-C17) in the cytosol. anteisoheptadecanoyl-phosphatidylserine decarboxylase (EC 4.1.1.65), encoded by SEV_RS02625.